A KEGG organism pathway
Organism: Rhizobium sp. SRDI969 (Prokaryotes > Bacteria > Alphaproteobacteria > Rhizobium)
The steps and any description are KEGG's general ones. This genome's genes are matched to them by orthology.
Only part of this genome's gene assignments is listed here.

[Interactions and regulation (reference wiring, genes placed by orthology)]
* Nitrogen is linked to ptsN (relation type not given).

[Genes]
* ptsN (N2A41_00270): nitrogen PTS system EIIA component [K02806; EC 2.7.1.-]

The pathway described above: Phosphotransferase system (PTS) - Rhizobium sp. SRDI969
KEGG pathway rhis02060
Class: Environmental Information Processing > Membrane transport
